Cardiolipin Biosynthesis CL(18:0/18:4(6Z,9Z,12Z,15Z)/18:2(9Z,12Z)/22:5(4Z,7Z,10Z,13Z,16Z)) (SMP0212874)

Organism: Homo sapiens
Category: Metabolite Pathway / Metabolic

Summary:
Cardiolipin (CL) is an important component of the inner mitochondrial membrane where it constitutes about 20% of the total lipid composition. It is essential for the optimal function of numerous enzymes that are involved in mitochondrial energy metabolism (Wikipedia). Cardiolipin biosynthesis occurs mainly in the mitochondria, but there also exists an alternative synthesis route for CDP-diacylglycerol that takes place in the endoplasmic reticulum. This second route may supplement this pathway. All membrane-localized enzymes are coloured dark green in the image. First, dihydroxyacetone phosphate (or glycerone phosphate) from glycolysis is used by the cytosolic enzyme glycerol-3-phosphate dehydrogenase [NAD(+)] to synthesize sn-glycerol 3-phosphate. Second, the mitochondrial outer membrane enzyme glycerol-3-phosphate acyltransferase esterifies an acyl-group to the sn-1 position of sn-glycerol 3-phosphate to form 1-acyl-sn-glycerol 3-phosphate (lysophosphatidic acid or LPA). Third, the enzyme 1-acyl-sn-glycerol-3-phosphate acyltransferase converts LPA into phosphatidic acid (PA or 1,2-diacyl-sn-glycerol 3-phosphate) by esterifying an acyl-group to the sn-2 position of the glycerol backbone. PA is then transferred to the inner mitochondrial membrane to continue cardiolipin synthesis. Fourth, magnesium-dependent phosphatidate cytidylyltransferase catalyzes the conversion of PA into CDP-diacylglycerol. Fifth, CDP-diacylglycerol--glycerol-3-phosphate 3-phosphatidyltransferase synthesizes phosphatidylglycerophosphate (PGP). Sixth, phosphatidylglycerophosphatase and protein-tyrosine phosphatase dephosphorylates PGP to form phosphatidylglycerol (PG). Last, cardiolipin synthase catalyzes the synthesis of cardiolipin by transferring a phosphatidyl group from a second CDP-diacylglycerol to PG. It requires a divalent metal cation cofactor.

Reactions among these elements:
1. Dihydroxyacetone phosphate + NADH => Glycerol 3-phosphate + NAD; catalysed by Glycerol-3-phosphate dehydrogenase [NAD(+)], cytoplasmic (GPD1)
2. LysoPA(18:0/0:0) + Stearidonoyl-CoA => Coenzyme A + PA(18:0/18:4(6Z,9Z,12Z,15Z)); catalysed by 1-Acyl-sn-glycerol-3-phosphate acyltransferase epsilon

Proteins:
Glycerol-3-phosphate dehydrogenase [NAD(+)], cytoplasmic (GPD1, P21695); 1-Acyl-sn-glycerol-3-phosphate acyltransferase epsilon (AGPAT5, Q9NUQ2); Phosphatidate cytidylyltransferase 2 (CDS2, O95674); CDP-diacylglycerol--glycerol-3-phosphate 3-phosphatidyltransferase, mitochondrial (PGS1, Q32NB8); Phosphatidylglycerophosphatase and protein-tyrosine phosphatase 1 (PTPMT1, Q8WUK0); Cardiolipin synthase (CRLS1, Q9UJA2); Glycerol-3-phosphate acyltransferase

Genes in the diagram:
GPAM

Metabolites:
CDP-DG(18:2(9Z,12Z)/22:5(4Z,7Z,10Z,13Z,16Z)); Coenzyme A; Cytidine monophosphate; Cytidine triphosphate; Dihydroxyacetone phosphate; Glycerol 3-phosphate; Heptadecanoyl-CoA; Hydrogen Ion; LysoPA(18:0/0:0); NAD; NADH; PA(18:0/18:4(6Z,9Z,12Z,15Z)); PG(16:0/16:0); Phosphate; Pyrophosphate; Stearidonoyl-CoA; Water

References:
PMID 16678169, PMID 21173190, PMID 22409430, PMID 18238778, PMID 16460752, PMID 24549054, PMID 7772607, PMID 14702039, PMID 17974005